One subsystem of ML_bin_13_pep (JianfengLiu1/Biohydrogen_GEMs_iMeta), a genome-scale metabolic model of an organism or community that the file does not name: 21 reactions.
The model file names no subsystems; reactions are grouped by the subsystem or pathway that their identifiers have in BiGG, VMH, KEGG or MetaCyc, so a group may be only a fragment of its pathway.

1. CO2 transport via diffusion (extracellular to periplasm)
   CO2 [extracellular space] ⇌ CO2 [periplasm]
   Genes: none (spontaneous)

2. Hydrogen peroxide transport via diffusion (external)
   Hydrogen peroxide [extracellular space] ⇌ Hydrogen peroxide [periplasm]
   Genes: none (spontaneous)

3. H2O transport via diffusion (extracellular to periplasm)
   H2O [extracellular space] ⇌ H2O [periplasm]
   Genes: none (spontaneous)

4. Methanol transport via diffusion (extracellular to periplasm)
   Methanol [extracellular space] ⇌ Methanol [periplasm]
   Genes: none (spontaneous)

5. Ammonia transport via diffusion (extracellular to periplasm)
   Ammonium [extracellular space] ⇌ Ammonium [periplasm]
   Genes: none (spontaneous)

6. Oxygen transport via diffusion (extracellular to periplasm)
   O2 [extracellular space] ⇌ O2 [periplasm]
   Genes: none (spontaneous)

Boundary reactions, extracellular space, both ways: Meso-2,6-Diaminoheptanedioate; Copper; Iron (Fe3+); Glycine betaine; Glycerol 2-phosphate; Glycerol 3-phosphate; Potassium; L-Leucine; Nitrite; Nitric oxide; Putrescine; D-Ribose; L-Threonine; L-Valine; D-Xylose.

Subsystem: Transport, Outer Membrane Porin